One subsystem of gapfilled_cpd11462_c0 (C-CoMP-STC/GEM-mit1002), a genome-scale metabolic model of an organism or community that the file does not name: 5 reactions and 8 genes.
The model file names no subsystems; reactions are grouped by the subsystem or pathway that their identifiers have in BiGG, VMH, KEGG or MetaCyc, so a group may be only a fragment of its pathway.

reaction | equation | compartment | EC | gene rule | PMID
ATP:glycerol 3-phosphotransferase | ATP + Glycerol -> ADP + H+ + Glycerol-3-phosphate | cytosol | 2.7.1.30 | 191 | -
Glycerol:NAD+ oxidoreductase | NAD + Glycerol <-> NADH + H+ + D-Glyceraldehyde | cytosol | 1.1.1.-, 1.1.1.1, 1.1.1.21 | 616 or 1394 or 3149 or 358 or 1446 | -
D-Glyceraldehyde:NAD+ oxidoreductase | H2O + NAD + D-Glyceraldehyde -> NADH + 2 H+ + Glycerate | cytosol | 1.2.1.3 | 517 or 3212 | -
propane-1,3-diol:NAD+ 1-oxidoreductase | NAD + 1,3-Propanediol <-> NADH + H+ + 3-Hydroxypropanal | cytosol | 1.1.1.202 | - | -
glycerol:NAD+ 2-oxidoreductase | NAD + Glycerol <-> NADH + H+ + Glycerone | cytosol | 1.1.1.6 | - | -

Genes: 191, 616, 1394, 3149, 358, 1446, 517, 3212

Subsystem: Glycerolipid metabolism